AGORA 1.03 Clostridium ramosum VPI 0427, DSM 1402: Folate metabolism
Organism: Clostridium ramosum VPI 0427, DSM 1402
18 reactions and 11 genes.

reaction | equation | compartment | EC | gene rule | PMID
4-amino-4-deoxychorismate synthase | chorismate + L-glutamine => 4-amino-4-deoxychorismate + L-glutamate(1-) | cytosol | 2.6.1.85 | 445974.6.peg.1180 or 445974.6.peg.1180 | -
dihydrofolate synthase | ATP + Dihydropteroate + L-glutamate(1-) => ADP + 7,8-Dihydrofolate + H+ + phosphate | cytosol | 6.3.2.12, 6.3.2.17 | 445974.6.peg.1245 or 445974.6.peg.1485 | -
dihydrofolate reductase | 7,8-Dihydrofolate + NADP+ <=> Folate + NADPH | cytosol | - | 445974.6.peg.2084 | -
Dihydrofolate Reductase | 7,8-Dihydrofolate + H+ + NADPH <=> NADP+ + 5,6,7,8-Tetrahydrofolate | cytosol | 1.5.1.3 | 445974.6.peg.2084 | -
TetrahydrofolateL-glutamate gamma-ligase (ADP-forming) | ATP + L-glutamate(1-) + 5,6,7,8-Tetrahydrofolate => ADP + H+ + phosphate + Tetrahydrofolyl-[Glu](2) | cytosol | 6.3.2.17 | 445974.6.peg.1245 or 445974.6.peg.1485 | -
Formate-Tetrahydrofolate Ligase | ATP + Formate + 5,6,7,8-Tetrahydrofolate => 10-Formyltetrahydrofolate + ADP + phosphate | cytosol | - | 445974.6.peg.1842 | -
Folylpolyglutamate Synthetase (10Fthf) | 10-Formyltetrahydrofolate + ATP + 4 L-glutamate(1-) => 10-formyltetrahydrofolate-[Glu](5) + ADP + 3 H2O + H+ + phosphate | cytosol | - | 445974.6.peg.1245 or 445974.6.peg.1485 | -
Methenyltetrahydrofolate Cyclohydrolase | H2O + 5,10-Methenyltetrahydrofolate <=> 10-Formyltetrahydrofolate + H+ | cytosol | 1.5.1.15, 3.5.4.9 | 445974.6.peg.1842 or 445974.6.peg.330 | -
alkaline phosphatase (Dihydroneopterin) | 7,8-dihydroneopterin 3-triphosphate(4-) + 3 H2O => Dihydroneopterin + 2 H+ + 3 phosphate | cytosol | 3.1.3.1 | 445974.6.peg.679 | -
Meso-diaminopimelate D-dehydrogenase | meso-2,6-Diaminoheptanedioate + H2O + NADP+ <=> H+ + L-2-Amino-6-oxopimelate + NADPH + Ammonium | cytosol | - | 445974.6.peg.1902 | -
5-Formethyltetrahydrofolate Cyclo-Ligase | 5-formyltetrahydrofolate(2-) + ATP => ADP + 5,10-Methenyltetrahydrofolate + phosphate | cytosol | 6.3.3.2 | 445974.6.peg.2170 | -
Methylenetetrahydrofolate Dehydrogenase (NADP) | 5,10-Methylenetetrahydrofolate + NADP+ <=> 5,10-Methenyltetrahydrofolate + NADPH | cytosol | 1.5.1.5 | 445974.6.peg.330 | -
methylenetetrahydrofolate reductase NADPH2 | 5-Methyltetrahydrofolate + NADP+ <=> 2 H+ + 5,10-Methylenetetrahydrofolate + NADPH | cytosol | - | 445974.6.peg.1288 | -
5-Methyltetrahydrofolate:NAD+ Oxidoreductase / Ec:1.5.1.20 | 5-Methyltetrahydrofolate + NAD+ <=> 2 H+ + 5,10-Methylenetetrahydrofolate + NADH | cytosol | - | 445974.6.peg.1288 | -
GTP 7, 8-8, 9-Dihydrolase | GTP + H2O => Formamidopyrimidine nucleoside triphosphate | cytosol | 3.5.4.16 | 445974.6.peg.2601 | -
Formamidopyrimidine Nucleoside Triphosphate 7, 8-8, 9-Dihydrolase | Formamidopyrimidine nucleoside triphosphate + H2O => 2,5-Diaminopyrimidine nucleoside triphosphate + Formate + H+ | cytosol | 3.5.4.16 | 445974.6.peg.2601 | -
GTP 7, 8-8, 9-Dihydrolase | 2,5-Diaminopyrimidine nucleoside triphosphate => 2,5-Diamino-6-(5-triphosphoryl-3,4-trihydroxy-2-oxopentyl)- amino-4-oxopyrimidine | cytosol | 3.5.4.16 | 445974.6.peg.2601 | -
2-Amino-4-Hydroxy-6- (Erythro-1, 2, 3-Trihydroxypropyl) Dihydropteridine Triphosphate 7, 8-8, 9-Dihydrolase | 7,8-dihydroneopterin 3-triphosphate(4-) + H2O => 2,5-Diamino-6-(5-triphosphoryl-3,4-trihydroxy-2-oxopentyl)- amino-4-oxopyrimidine | cytosol | 3.5.4.16 | 445974.6.peg.2601 | -

Genes: 445974.6.peg.1180, 445974.6.peg.679, 445974.6.peg.1902, 445974.6.peg.2084, 445974.6.peg.1245, 445974.6.peg.1485, 445974.6.peg.2170, 445974.6.peg.1842, 445974.6.peg.1288, 445974.6.peg.330, 445974.6.peg.2601